modelKMX_Inulinase (edkerk/pcSecYeastSpecies): Reactions with no subsystem (part 3 of 106)
Organism: an organism or community that the file does not name
17131 reactions and 738 genes.

433. S-(hydroxymethyl)glutathione dehydrogenase
   NAD + S-(hydroxymethyl)glutathione → NADH + S-formylglutathione  (mitochondrion)
   Genes: KLMA_40624

434. S-(hydroxymethyl)glutathione:NADP+ oxidoreductase
   NADP(+) + S-(hydroxymethyl)glutathione → NADPH + S-formylglutathione  (mitochondrion)
   Genes: KLMA_40624

435. aldehyde dehydrogenase (2-phenylethanol, NAD)
   H+ + NADH + phenylacetaldehyde → NAD + 2-phenylethanol  (mitochondrion)
   Genes: KLMA_40102

436. aldehyde dehydrogenase (2-phenylethanol, NAD)
   H+ + NADH + phenylacetaldehyde → NAD + 2-phenylethanol  (mitochondrion)
   Genes: KLMA_40220

437. aldehyde dehydrogenase (2-phenylethanol, NAD)
   H+ + NADH + phenylacetaldehyde → NAD + 2-phenylethanol  (mitochondrion)
   Genes: KLMA_80306

438. aldehyde dehydrogenase (2-phenylethanol, NAD)
   H+ + NADH + phenylacetaldehyde → NAD + 2-phenylethanol  (mitochondrion)
   Genes: KLMA_20158

439. 4-Hydroxyphenylethanol:NAD+ oxidoreductase
   H+ + NADH + 4-hydroxyphenylacetaldehyde → NAD + 4-hydroxyphenylethanol  (mitochondrion)
   Genes: KLMA_40148

440. 4-Hydroxyphenylethanol:NAD+ oxidoreductase
   NAD + 4-hydroxyphenylethanol → H+ + NADH + 4-hydroxyphenylacetaldehyde  (mitochondrion)
   Genes: KLMA_40148

441. 3-hydroxyoctadecanoyl-CoA[m]=>H2O[m]+trans-octadec-2-enoyl-CoA[m]
   3-hydroxyoctadecanoyl-CoA → H2O + trans-octadec-2-enoyl-CoA  (mitochondrion)
   Genes: KLMA_30158

442. malonyl-CoA[m]+palmitoyl-CoA[m]=>3-oxooctadecanoyl-CoA[m]+carbon dioxide[m]+coenzyme A[m]
   H+ + malonyl-CoA + palmitoyl-CoA → carbon dioxide + coenzyme A + 3-oxooctadecanoyl-CoA  (mitochondrion)
   Genes: KLMA_30357

443. malonyl-CoA[m]+palmitoyl-CoA[m]=>3-oxooctadecanoyl-CoA[m]+carbon dioxide[m]+coenzyme A[m]
   H+ + malonyl-CoA + palmitoyl-CoA → carbon dioxide + coenzyme A + 3-oxooctadecanoyl-CoA  (mitochondrion)
   Genes: KLMA_50271

444. octanoyl-[acp]:protein N6-octanoyltransferase
   ACP1 + protein N6-(octanoyl)lysine → octanoyl-ACP + apoprotein  (mitochondrion)
   Genes: KLMA_50581

445. octanoyl-[acp]:protein N6-octanoyltransferase
   octanoyl-ACP + apoprotein → ACP1 + protein N6-(octanoyl)lysine  (mitochondrion)
   Genes: KLMA_50581

446. lipoyl-[acp]:protein N6-lipoyltransferase
   ACP1 + protein N6-(lipoyl)lysine → apoprotein + lipoyl-[acp]  (mitochondrion)
   Genes: KLMA_50581

447. lipoyl-[acp]:protein N6-lipoyltransferase
   apoprotein + lipoyl-[acp] → ACP1 + protein N6-(lipoyl)lysine  (mitochondrion)
   Genes: KLMA_50581

448. acetyl-CoA[m]+acyl-CoA[m]<=>3-oxoacyl-CoA[m]+coenzyme A[m]
   acetyl-CoA + acyl-CoA → coenzyme A + 3-oxoacyl-CoA  (mitochondrion)
   Genes: KLMA_20220

449. acetyl-CoA[m]+acyl-CoA[m]<=>3-oxoacyl-CoA[m]+coenzyme A[m]
   coenzyme A + 3-oxoacyl-CoA → acetyl-CoA + acyl-CoA  (mitochondrion)
   Genes: KLMA_20220

450. myristoyl-CoA:acetylCoA C-myristoyltransferase
   acetyl-CoA + myristoyl-CoA → coenzyme A + 3-oxopalmitoyl-CoA  (mitochondrion)
   Genes: KLMA_20220

451. myristoyl-CoA:acetylCoA C-myristoyltransferase
   coenzyme A + 3-oxopalmitoyl-CoA → acetyl-CoA + myristoyl-CoA  (mitochondrion)
   Genes: KLMA_20220

452. Acetyl-CoA:carnitine O-acetyltransferase
   acetyl-CoA + (R)-carnitine → coenzyme A + O-acetylcarnitine  (mitochondrion)
   Genes: KLMA_30654

453. Acetyl-CoA:carnitine O-acetyltransferase
   acetyl-CoA + (R)-carnitine → coenzyme A + O-acetylcarnitine  (mitochondrion)
   Genes: KLMA_10186

454. Acetyl-CoA:carnitine O-acetyltransferase
   acetyl-CoA + (R)-carnitine → coenzyme A + O-acetylcarnitine  (mitochondrion)
   Genes: KLMA_60439

455. (S)-3-Hydroxyhexadecanoyl-CoA:NAD+ oxidoreductase
   H+ + NADH + 3-oxopalmitoyl-CoA → NAD + (S)-3-hydroxypalmitoyl-CoA  (mitochondrion)
   Genes: KLMA_70426

456. (S)-3-Hydroxyhexadecanoyl-CoA:NAD+ oxidoreductase
   NAD + (S)-3-hydroxypalmitoyl-CoA → H+ + NADH + 3-oxopalmitoyl-CoA  (mitochondrion)
   Genes: KLMA_70426

457. (S)-3-Hydroxyhexadecanoyl-CoA:NAD+ oxidoreductase
   H+ + NADH + 3-oxopalmitoyl-CoA → NAD + (S)-3-hydroxypalmitoyl-CoA  (mitochondrion)
   Genes: KLMA_30357

458. (S)-3-Hydroxyhexadecanoyl-CoA:NAD+ oxidoreductase
   NAD + (S)-3-hydroxypalmitoyl-CoA → H+ + NADH + 3-oxopalmitoyl-CoA  (mitochondrion)
   Genes: KLMA_30357

459. (S)-3-Hydroxyhexadecanoyl-CoA hydro-lyase
   (S)-3-hydroxypalmitoyl-CoA → H2O + hexadec-2-enoyl-CoA  (mitochondrion)
   Genes: KLMA_70426

460. (S)-3-Hydroxyhexadecanoyl-CoA hydro-lyase
   H2O + hexadec-2-enoyl-CoA → (S)-3-hydroxypalmitoyl-CoA  (mitochondrion)
   Genes: KLMA_70426

461. (S)-malate:NAD+ oxidoreductase (decarboxylating)
   NAD + (S)-malate → carbon dioxide + pyruvate + NADH  (mitochondrion)
   Genes: KLMA_60335

462. oxaloacetate carboxy-lyase (pyruvate-forming)
   H+ + oxaloacetate → carbon dioxide + pyruvate  (mitochondrion)
   Genes: KLMA_60335

463. 2-polyprenyl-3-methyl-5-hydroxy-6-methoxy-1,4-benzoquinone[m]+S-adenosyl-L-methionine[m] => S-adenosyl-L-homocysteine[m]+ubiquinone-6[m]
   S-adenosyl-L-methionine + 2-polyprenyl-3-methyl-5-hydroxy-6-methoxy-1,4-benzoquinone → ubiquinone-6 + S-adenosyl-L-homocysteine  (mitochondrion)
   Genes: KLMA_10163

464. 3-polyprenyl-4,5-dihydroxybenzoate[m]+S-adenosyl-L-methionine[m] => 3-polyprenyl-4-hydroxy-5-methoxybenzoate[m]+S-adenosyl-L-homocysteine[m]
   S-adenosyl-L-methionine + 3-polyprenyl-4,5-dihydroxybenzoate → H+ + S-adenosyl-L-homocysteine + 3-polyprenyl-4-hydroxy-5-methoxybenzoate  (mitochondrion)
   Genes: KLMA_10163

465. S-Adenosyl-L-methionine:uroporphyrin-III C-methyltransferase
   NAD + precorrin-2 → H+ + NADH + sirohydrochlorin  (mitochondrion)
   Genes: KLMA_10243

466. S-Adenosyl-L-methionine:uroporphyrin-III C-methyltransferase
   iron + sirohydrochlorin → 2 H+ + siroheme  (mitochondrion)
   Genes: KLMA_10243

467. S-Adenosyl-L-methionine:uroporphyrin-III C-methyltransferase
   2 H+ + siroheme → iron + sirohydrochlorin  (mitochondrion)
   Genes: KLMA_10243

468. protoheme ferro-lyase (protoporphyrin-forming)
   iron + protoporphyrin → 2 H+ + ferroheme b  (mitochondrion)
   Genes: KLMA_40178

469. Cytochrome c apocytochrome-c-lyase
   apocytochrome c + ferroheme b → cytochrome c  (mitochondrion)
   Genes: KLMA_80238

470. biomass pseudoreaction
   10 ATP [cytoplasm] + 1e-06 coenzyme A [cytoplasm] + 10 H2O [cytoplasm] + 1e-06 NAD [cytoplasm] + 1e-06 NADP(+) [cytoplasm] + 1e-06 glutathione [cytoplasm] + 1e-06 THF [cytoplasm] + 1e-06 FAD [cytoplasm] + 0.02 sulphate [cytoplasm] + 1e-06 3,5-cyclic AMP [cytoplasm] + 1e-06 TTP [cytoplasm] + 0.00099 riboflavin [cytoplasm] + 1e-06 ferroheme b [mitochondrion] + 0.152999 protein [cytoplasm] + 0.407 carbohydrate [cytoplasm] + 0.02949 lipid [cytoplasm] + 0.063 RNA [cytoplasm] + 0.039568 DNA [cytoplasm] → 10 ADP [cytoplasm] + 10 phosphate [cytoplasm] + biomass [extracellular]

471. Uroporphyrinogen-III carboxy-lyase
   4 H+ + uroporphyrinogen III → 4 carbon dioxide + coproporphyrinogen III  (mitochondrion)
   Genes: KLMA_20181

472. Coproporphyrinogen:oxygen oxidoreductase(decarboxylating)
   2 H+ + oxygen + coproporphyrinogen III → 2 carbon dioxide + 2 H2O + protoporphyrinogen  (mitochondrion)
   Genes: KLMA_40115

473. protoporphyrinogen-IX:oxygen oxidoreductase
   3 oxygen + protoporphyrinogen → protoporphyrin + 3 hydrogen peroxide  (mitochondrion)
   Genes: KLMA_70313

474. (S)-3-hydroxydodecanoyl-CoA:NAD+ oxidoreductase
   NAD + (R)-3-hydroxylauroyl-CoA → H+ + NADH + 3-oxolauroyl-CoA  (mitochondrion)
   Genes: KLMA_70426

475. (S)-3-hydroxydodecanoyl-CoA:NAD+ oxidoreductase
   H+ + NADH + 3-oxolauroyl-CoA → NAD + (R)-3-hydroxylauroyl-CoA  (mitochondrion)
   Genes: KLMA_70426

476. (S)-3-hydroxydodecanoyl-CoA:NAD+ oxidoreductase
   NAD + (R)-3-hydroxylauroyl-CoA → H+ + NADH + 3-oxolauroyl-CoA  (mitochondrion)
   Genes: KLMA_30357

477. (S)-3-hydroxydodecanoyl-CoA:NAD+ oxidoreductase
   H+ + NADH + 3-oxolauroyl-CoA → NAD + (R)-3-hydroxylauroyl-CoA  (mitochondrion)
   Genes: KLMA_30357

478. (S)-Lactate:ferricytochrome-c 2-oxidoreductase
   (S)-lactate + 2 ferricytochrome c → 2 H+ + pyruvate + 2 ferrocytochrome c  (mitochondrion)
   Genes: KLMA_30013

479. (R)-Lactate:ferricytochrome-c 2-oxidoreductase
   2 ferricytochrome c + (R)-lactate → 2 H+ + pyruvate + 2 ferrocytochrome c  (mitochondrion)
   Genes: KLMA_40583

480. (R)-Lactate:ferricytochrome-c 2-oxidoreductase
   2 ferricytochrome c + (R)-lactate → 2 H+ + pyruvate + 2 ferrocytochrome c  (mitochondrion)
   Genes: KLMA_50301

481. (R)-Lactate:ferricytochrome-c 2-oxidoreductase
   2 ferricytochrome c + (R)-lactate → 2 H+ + pyruvate + 2 ferrocytochrome c  (mitochondrion)
   Genes: KLMA_60482

482. ferrocytochrome-c:hydrogen-peroxide oxidoreductase
   2 H2O + 2 ferricytochrome c → 2 H+ + 2 ferrocytochrome c + hydrogen peroxide  (mitochondrion)
   Genes: KLMA_50260

483. Isocitrate:NAD+ oxidoreductase (decarboxylating)
   NAD + isocitrate → carbon dioxide + NADH + 2-oxoglutarate  (mitochondrion)
   Genes: KLMA_20575

484. isocitrate hydro-lyase (cis-aconitate-forming)
   isocitrate → H2O + cis-aconitate  (mitochondrion)
   Genes: KLMA_10153

485. isocitrate hydro-lyase (cis-aconitate-forming)
   H2O + cis-aconitate → isocitrate  (mitochondrion)
   Genes: KLMA_30312

486. isocitrate hydro-lyase (cis-aconitate-forming)
   isocitrate → H2O + cis-aconitate  (mitochondrion)
   Genes: KLMA_30312

487. enzyme N6-(dihydrolipoyl)lysine:NAD+ oxidoreductase
   NAD + enzyme N6-(dihydrolipoyl)lysine → H+ + NADH + enzyme N6-(lipoyl)lysine  (mitochondrion)
   Genes: KLMA_60420

488. enzyme N6-(dihydrolipoyl)lysine:NAD+ oxidoreductase
   H+ + NADH + enzyme N6-(lipoyl)lysine → NAD + enzyme N6-(dihydrolipoyl)lysine  (mitochondrion)
   Genes: KLMA_60420

489. Homoisocitrate hydro-lyase
   homoisocitrate → H2O + but-1-ene-1,2,4-tricarboxylic acid  (mitochondrion)
   Genes: KLMA_30527

490. 5,10-Methenyltetrahydrofolate 5-hydrolase (decyclizing)
   H2O + 5,10-methenyl-THF → H+ + 10-formyl-THF  (mitochondrion)
   Genes: KLMA_60087

491. 10-Formyltetrahydrofolate:L-methionyl-tRNA N-formyltransferase
   10-formyl-THF + Met-tRNA(Met) → H+ + THF + fMet-tRNA(fMet)  (mitochondrion)
   Genes: KLMA_20043

492. glycine synthase;
   NAD + L-glycine + THF → carbon dioxide + 2 H+ + NADH + 5,10-methylenetetrahydrofolate + ammonium  (mitochondrion)
   Genes: KLMA_50333

493. glycine synthase;
   NAD + L-glycine + THF → carbon dioxide + 2 H+ + NADH + 5,10-methylenetetrahydrofolate + ammonium  (mitochondrion)
   Genes: KLMA_60420

494. Formate:tetrahydrofolate ligase (ADP-forming)
   ATP + THF + formate → 2 H+ + ADP + phosphate + 10-formyl-THF  (mitochondrion)
   Genes: KLMA_60087

495. 5,10-Methenyltetrahydrofolate 5-hydrolase (decyclizing)
   H+ + 10-formyl-THF → H2O + 5,10-methenyl-THF  (mitochondrion)
   Genes: KLMA_60087

496. 5,10-Methenyltetrahydrofolate 5-hydrolase (decyclizing)
   H2O + 5,10-methenyl-THF → H+ + 10-formyl-THF  (mitochondrion)
   Genes: KLMA_70359

497. 5,10-Methenyltetrahydrofolate 5-hydrolase (decyclizing)
   H+ + 10-formyl-THF → H2O + 5,10-methenyl-THF  (mitochondrion)
   Genes: KLMA_70359

498. Formate:tetrahydrofolate ligase (ADP-forming)
   ATP + THF + formate → 2 H+ + ADP + phosphate + 10-formyl-THF  (mitochondrion)
   Genes: KLMA_70359

499. CDP-diacylglycerol:L-serine 3-phosphatidyltransferase
   CDP-diacylglycerol + L-serine → CMP + phosphatidyl-L-serine  (mitochondrion)
   Genes: KLMA_20262

500. Phsophatidyl-L-serine carboxy-lyase
   phosphatidyl-L-serine → carbon dioxide + phosphatidylethanolamine  (mitochondrion)
   Genes: KLMA_20751

501. G00141[m]+phosphatidylethanolamine[m]=>diglyceride[m]+G00151[m]
   phosphatidylethanolamine + G00141 → diglyceride + G00151  (mitochondrion)
   Genes: KLMA_50071

502. 6-O-[alpha-D-mannosyl-(1->4)-alpha-D-glucosaminyl]-O-acyl-1-phosphatidyl-1D-myo-inositol[m]+phosphatidylethanolamine[m]=>6-O-{2-O-[(2-aminoethyl)phosphoryl]-alpha-D-mannosyl-(1->4)-alpha-D-glucosaminyl}-O-acyl-1-phosphatidyl-1D-myo-inositol[m]+diglyceride[m]
   phosphatidylethanolamine + 6-O-[alpha-D-mannosyl-(1->4)-alpha-D-glucosaminyl]-O-acyl-1-phosphatidyl-1D-myo-inositol → 6-O-{2-O-[(2-aminoethyl)phosphoryl]-alpha-D-mannosyl-(1->4)-alpha-D-glucosaminyl}-O-acyl-1-phosphatidyl-1D-myo-inositol + diglyceride  (mitochondrion)
   Genes: KLMA_50250

503. 6-O-{2-O-[(2-aminoethyl)phosphoryl]-alpha-D-mannosyl-(1->4)-alpha-D-glucosaminyl}-O-acyl-1-phosphatidyl-1D-myo-inositol[m]+G10617[m]=>6-O-{alpha-D-mannosyl-(1->6)-2-O-[(2-aminoethyl)phosphoryl]-alpha-D-mannosyl-(1->4)-alpha-D-glucosaminyl}-O-acyl-1-phosphatidyl-1D-myo-inositol[m]+G10622[m]
   G10617 + 6-O-{2-O-[(2-aminoethyl)phosphoryl]-alpha-D-mannosyl-(1->4)-alpha-D-glucosaminyl}-O-acyl-1-phosphatidyl-1D-myo-inositol → 6-O-{alpha-D-mannosyl-(1->6)-2-O-[(2-aminoethyl)phosphoryl]-alpha-D-mannosyl-(1->4)-alpha-D-glucosaminyl}-O-acyl-1-phosphatidyl-1D-myo-inositol + G10622  (mitochondrion)
   Genes: KLMA_60113

504. 6-O-{alpha-D-mannosyl-(1->6)-2-O-[(2-aminoethyl)phosphoryl]-alpha-D-mannosyl-(1->4)-alpha-D-glucosaminyl}-O-acyl-1-phosphatidyl-1D-myo-inositol[m]+G10617[m]=>6-O-{alpha-D-mannosyl-(1->2)-alpha-D-mannosyl-(1->6)-2-O-[(2-aminoethyl)phosphoryl]-alpha-D-mannosyl-(1->4)-alpha-D-glucosaminyl}-O-acyl-1-phosphatidyl-1D-myo-inositol[m]+G10622[m]
   6-O-{alpha-D-mannosyl-(1->6)-2-O-[(2-aminoethyl)phosphoryl]-alpha-D-mannosyl-(1->4)-alpha-D-glucosaminyl}-O-acyl-1-phosphatidyl-1D-myo-inositol + G10617 → 6-O-{alpha-D-mannosyl-(1->2)-alpha-D-mannosyl-(1->6)-2-O-[(2-aminoethyl)phosphoryl]-alpha-D-mannosyl-(1->4)-alpha-D-glucosaminyl}-O-acyl-1-phosphatidyl-1D-myo-inositol + G10622  (mitochondrion)
   Genes: KLMA_60009

505. 6-O-{alpha-D-mannosyl-(1->2)-alpha-D-mannosyl-(1->6)-2-O-[(2-aminoethyl)phosphoryl]-alpha-D-mannosyl-(1->4)-alpha-D-glucosaminyl}-O-acyl-1-phosphatidyl-1D-myo-inositol[m]+G10617[m]=>G00140[m]+G10622[m]
   6-O-{alpha-D-mannosyl-(1->2)-alpha-D-mannosyl-(1->6)-2-O-[(2-aminoethyl)phosphoryl]-alpha-D-mannosyl-(1->4)-alpha-D-glucosaminyl}-O-acyl-1-phosphatidyl-1D-myo-inositol + G10617 → G10622 + G00140  (mitochondrion)
   Genes: KLMA_10289

506. Phsophatidyl-L-serine carboxy-lyase
   phosphatidyl-L-serine → carbon dioxide + phosphatidylethanolamine  (mitochondrion)
   Genes: KLMA_30194

507. L-Valine:tRNAVal ligase (AMP-forming)
   ATP + L-valine + tRNA(Val), mitochondrial → diphosphate + AMP + Val-tRNA(Val)  (mitochondrion)
   Genes: KLMA_50431

508. (2S,3R)-3-Hydroxybutane-1,2,3-tricarboxylate hydro-lyase
   3 H+ + (2S,3R)-3-hydroxybutane-1,2,3-tricarboxylic acid → H2O + (Z)-but-2-ene-1,2,3-tricarboxylate  (mitochondrion)
   Genes: KLMA_10153

509. (2S,3R)-3-Hydroxybutane-1,2,3-tricarboxylate hydro-lyase
   H2O + (Z)-but-2-ene-1,2,3-tricarboxylate → 3 H+ + (2S,3R)-3-hydroxybutane-1,2,3-tricarboxylic acid  (mitochondrion)
   Genes: KLMA_10153

510. (2S,3R)-3-Hydroxybutane-1,2,3-tricarboxylate hydro-lyase
   3 H+ + (2S,3R)-3-hydroxybutane-1,2,3-tricarboxylic acid → H2O + (Z)-but-2-ene-1,2,3-tricarboxylate  (mitochondrion)
   Genes: KLMA_30312

511. (2S,3R)-3-Hydroxybutane-1,2,3-tricarboxylate hydro-lyase
   H2O + (Z)-but-2-ene-1,2,3-tricarboxylate → 3 H+ + (2S,3R)-3-hydroxybutane-1,2,3-tricarboxylic acid  (mitochondrion)
   Genes: KLMA_30312

512. succinyl-CoA:enzyme N6-(dihydrolipoyl)lysine S-succinyltransferase
   coenzyme A + [dihydrolipoyllysine-residue succinyltransferase] S-succinyldihydrolipoyllysine → H+ + enzyme N6-(dihydrolipoyl)lysine + succinyl-CoA  (mitochondrion)
   Genes: KLMA_50493

513. Ethanol:NADP+ oxidoreductase
   H+ + acetaldehyde + NADPH → NADP(+) + ethanol  (mitochondrion)
   Genes: KLMA_40220

514. Ethanol:NADP+ oxidoreductase
   H+ + acetaldehyde + NADPH → NADP(+) + ethanol  (mitochondrion)
   Genes: KLMA_80306

515. Ethanol:NADP+ oxidoreductase
   H+ + acetaldehyde + NADPH → NADP(+) + ethanol  (mitochondrion)
   Genes: KLMA_20158

516. Ethanol:NADP+ oxidoreductase
   H+ + acetaldehyde + NADPH → NADP(+) + ethanol  (mitochondrion)
   Genes: KLMA_80339

517. Ethanol:NADP+ oxidoreductase
   H+ + acetaldehyde + NADPH → NADP(+) + ethanol  (mitochondrion)
   Genes: KLMA_60425

518. ethanol:NAD+ oxidoreductase
   H+ + acetaldehyde + NADH → NAD + ethanol  (mitochondrion)
   Genes: KLMA_40102

519. ethanol:NAD+ oxidoreductase
   H+ + acetaldehyde + NADH → NAD + ethanol  (mitochondrion)
   Genes: KLMA_40220

520. ethanol:NAD+ oxidoreductase
   H+ + acetaldehyde + NADH → NAD + ethanol  (mitochondrion)
   Genes: KLMA_80306

521. ethanol:NAD+ oxidoreductase
   H+ + acetaldehyde + NADH → NAD + ethanol  (mitochondrion)
   Genes: KLMA_20158

522. ethanol:NAD+ oxidoreductase
   H+ + acetaldehyde + NADH → NAD + ethanol  (mitochondrion)
   Genes: KLMA_20005

523. ethanol:NAD+ oxidoreductase
   H+ + acetaldehyde + NADH → NAD + ethanol  (mitochondrion)
   Genes: KLMA_50315

524. ethanol:NAD+ oxidoreductase
   H+ + acetaldehyde + NADH → NAD + ethanol  (mitochondrion)
   Genes: KLMA_40624

525. Succinate:ubiquinone oxidoreductase
   ubiquinone-6 + FADH2 → H+ + ubiquinol-6 + FAD  (mitochondrion)
   Genes: KLMA_80408 and KLMA_20466 and KLMA_50550 and KLMA_30124

526. Succinate:ubiquinone oxidoreductase
   H+ + ubiquinol-6 + FAD → ubiquinone-6 + FADH2  (mitochondrion)
   Genes: KLMA_80408 and KLMA_20466 and KLMA_50550 and KLMA_30124

527. 6-Phospho-D-glucono-1,5-lactone lactonohydrolase
   H2O + 6-O-phosphono-D-glucono-1,5-lactone → H+ + 6-phospho-D-gluconate  (mitochondrion)
   Genes: KLMA_70192

528. 6-Phospho-D-glucono-1,5-lactone lactonohydrolase
   H2O + 6-O-phosphono-D-glucono-1,5-lactone → H+ + 6-phospho-D-gluconate  (mitochondrion)
   Genes: KLMA_10331

529. ATP:D-Gluconate 6-phosphotransferase
   ATP + D-gluconic acid → H+ + ADP + 6-phospho-D-gluconate  (cytoplasm)
   Genes: KLMA_60382

530. 6-phospho-D-gluconate:NADP+ 2-oxidoreductase (decarboxylating)
   NADP(+) + 6-phospho-D-gluconate → carbon dioxide + NADPH + D-ribulose 5-phosphate  (cytoplasm)
   Genes: KLMA_10468

531. D-ribose-5-phosphate aldose-ketose-isomerase
   D-ribulose 5-phosphate → D-ribose 5-phosphate  (cytoplasm)
   Genes: KLMA_80221

532. ATP:D-ribose-5-phosphate diphosphotransferase
   ATP + D-ribose 5-phosphate → H+ + AMP + PRPP  (cytoplasm)
   Genes: KLMA_40524

533. 5-phosphoribosylamine:diphosphate phospho-alpha-D-ribosyltransferase (glutamate-amidating)
   H2O + PRPP + L-glutamine → diphosphate + 5-phosphoribosylamine + L-glutamate  (cytoplasm)
   Genes: KLMA_10505

534. 5-Phospho-D-ribosylamine:glycine ligase (ADP-forming)
   ATP + L-glycine + 5-phosphoribosylamine → H+ + ADP + phosphate + 5-phospho-ribosyl-glycineamide  (cytoplasm)
   Genes: KLMA_30697

535. 10-Formyltetrahydrofolate:5'-phosphoribosylglycinamide formyltransferase
   H+ + 5-phospho-ribosyl-glycineamide + 10-formyl-THF → THF + 5-phosphoribosyl-N-formylglycineamide  (cytoplasm)
   Genes: KLMA_30697

536. 5'-Phosphoribosylformylglycinamide:L-glutamine amido-ligase (ADP-forming)
   ATP + H2O + L-glutamine + 5-phosphoribosyl-N-formylglycineamide → H+ + ADP + phosphate + L-glutamate + 5-phosphoribosyl-N-formylglycineamidine  (cytoplasm)
   Genes: KLMA_50283

537. 2-(Formamido)-N1-(5-phosphoribosyl)acetamidine cyclo-ligase (ADP-forming)
   ATP + 5-phosphoribosyl-N-formylglycineamidine → H+ + ADP + phosphate + 5-phosphoribosyl-5-aminoimidazole  (cytoplasm)
   Genes: KLMA_30697

538. 1-(5-phospho-D-ribosyl)-5-amino-4-imidazolecarboxylate carboxy-lyase
   carbon dioxide + 5-phosphoribosyl-5-aminoimidazole → 2 H+ + phosphoribosyl-carboxy-aminoimidazole  (cytoplasm)
   Genes: KLMA_20598

539. 1-(5-Phosphoribosyl)-5-amino-4-carboxyimidazole:L-aspartate ligase (ADP-forming)
   ATP + L-aspartate + phosphoribosyl-carboxy-aminoimidazole → H+ + ADP + phosphate + 5-phosphoribosyl-4-(N-succinocarboxamide)-5-aminoimidazole  (cytoplasm)
   Genes: KLMA_10189

540. 1-(5'-Phosphoribosyl)-5-amino-4-(N-succinocarboxamide)-imidazole AMP-lyase
   5-phosphoribosyl-4-(N-succinocarboxamide)-5-aminoimidazole → fumarate + AICAR  (cytoplasm)
   Genes: KLMA_30075

541. 1-(5'-Phosphoribosyl)-5-amino-4-imidazolecarboxamide:pyrophosphate phosphoribosyltransferase
   diphosphate + AICAR → PRPP + 5-amino-4-imidazolecarboxyamide  (cytoplasm)
   Genes: KLMA_40587

542. Orotidine-5'-phosphate:diphosphate phospho-alpha-D-ribosyl-transferase
   PRPP + orotate → diphosphate + orotidine 5-(dihydrogen phosphate)  (cytoplasm)
   Genes: KLMA_10731

543. orotidine-5'-phosphate carboxy-lyase (UMP-forming)
   H+ + orotidine 5-(dihydrogen phosphate) → carbon dioxide + UMP  (cytoplasm)
   Genes: KLMA_10731

544. ATP:UMP phosphotransferase
   ATP + UMP → ADP + UDP  (cytoplasm)
   Genes: KLMA_40365

545. Uridine 5'-monophosphate phosphohydrolase
   H2O + UMP → phosphate + uridine  (cytoplasm)
   Genes: KLMA_30643

546. ATP:uridine 5'-phosphotransferase
   ATP + uridine → H+ + ADP + UMP  (cytoplasm)
   Genes: KLMA_50229

547. Uridine 5'-monophosphate phosphohydrolase
   H2O + UMP → phosphate + uridine  (cytoplasm)
   Genes: KLMA_30679

548. ATP:uridine 5'-phosphotransferase
   ATP + uridine → H+ + ADP + UMP  (cytoplasm)
   Genes: KLMA_60464

549. UMP:diphosphate phospho-alpha-D-ribosyltransferase
   diphosphate + UMP → PRPP + uracil  (cytoplasm)
   Genes: KLMA_10735

550. Orotidine-5'-phosphate:diphosphate phospho-alpha-D-ribosyl-transferase
   PRPP + orotate → diphosphate + orotidine 5-(dihydrogen phosphate)  (cytoplasm)
   Genes: KLMA_10587

551. Orotidine-5'-phosphate:diphosphate phospho-alpha-D-ribosyl-transferase
   diphosphate + orotidine 5-(dihydrogen phosphate) → PRPP + orotate  (cytoplasm)
   Genes: KLMA_10731

552. (S)-Dihydroorotate:oxygen oxidoreductase
   succinate + orotate → fumarate + (S)-dihydroorotate  (cytoplasm)
   Genes: KLMA_10832

553. (S)-Dihydroorotate:oxygen oxidoreductase
   fumarate + (S)-dihydroorotate → succinate + orotate  (cytoplasm)
   Genes: KLMA_10832

554. (S)-Dihydroorotate:oxygen oxidoreductase
   succinate + orotate → fumarate + (S)-dihydroorotate  (cytoplasm)
   Genes: KLMA_30480

555. (S)-Dihydroorotate:oxygen oxidoreductase
   fumarate + (S)-dihydroorotate → succinate + orotate  (cytoplasm)
   Genes: KLMA_30480

556. O-Succinyl-L-homoserine succinate-lyase (deaminating; 2-oxobutanoate-forming)
   H+ + ammonium + succinate + 2-oxobutanoate → H2O + O-succinyl-L-homoserine  (cytoplasm)
   Genes: KLMA_80406

557. O-Succinyl-L-homoserine succinate-lyase (deaminating; 2-oxobutanoate-forming)
   H2O + O-succinyl-L-homoserine → H+ + ammonium + succinate + 2-oxobutanoate  (cytoplasm)
   Genes: KLMA_80406

558. O-Succinyl-L-homoserine succinate-lyase (deaminating; 2-oxobutanoate-forming)
   H+ + ammonium + succinate + 2-oxobutanoate → H2O + O-succinyl-L-homoserine  (cytoplasm)
   Genes: KLMA_40510

559. O-Succinyl-L-homoserine succinate-lyase (deaminating; 2-oxobutanoate-forming)
   H2O + O-succinyl-L-homoserine → H+ + ammonium + succinate + 2-oxobutanoate  (cytoplasm)
   Genes: KLMA_40510

560. (2R,3S)-3-methylmalate:NAD+ oxidoreductase
   carbon dioxide + NADH + 2-oxobutanoate → NAD + D-erythro-3-methylmalate  (cytoplasm)
   Genes: KLMA_20483

561. 2-Aminobut-2-enoate aminohydrolase (spontaneous)
   ammonium + 2-oxobutanoate → H+ + H2O + 2-aminobut-2-enoate  (cytoplasm)
   Genes: KLMA_20354

562. 2-Aminobut-2-enoate aminohydrolase (spontaneous)
   H+ + H2O + 2-aminobut-2-enoate → ammonium + 2-oxobutanoate  (cytoplasm)
   Genes: KLMA_20354

563. 2-Aminobut-2-enoate aminohydrolase (spontaneous)
   ammonium + 2-oxobutanoate → H+ + H2O + 2-aminobut-2-enoate  (cytoplasm)
   Genes: KLMA_80406

564. 2-Aminobut-2-enoate aminohydrolase (spontaneous)
   H+ + H2O + 2-aminobut-2-enoate → ammonium + 2-oxobutanoate  (cytoplasm)
   Genes: KLMA_80406

565. O4-succinyl-L-homoserine:hydrogen sulfide S-(3-amino-3-carboxypropyl)transferase;
   hydrogen sulfide + O-succinyl-L-homoserine → succinate + L-homocysteine  (cytoplasm)
   Genes: KLMA_40510

566. Cystathionine L-homocysteine-lyase (deaminating)
   pyruvate + ammonium + L-homocysteine → H2O + cystathionine  (cytoplasm)
   Genes: KLMA_30325

567. Cystathionine L-homocysteine-lyase (deaminating)
   H2O + cystathionine → pyruvate + ammonium + L-homocysteine  (cytoplasm)
   Genes: KLMA_30325

568. L-serine hydro-lyase (adding homocysteine; L-cystathionine-forming)
   L-homocysteine + L-serine → H2O + L-cystathionine  (cytoplasm)
   Genes: KLMA_20288

569. L-cystathionine cysteine-lyase (deaminating; 2-oxobutanoate-forming)
   H2O + L-cystathionine → ammonium + 2-oxobutanoate + L-cysteine  (cytoplasm)
   Genes: KLMA_20354

570. L-Cysteine hydrogen-sulfide-lyase (deaminating; pyruvate-forming)
   H2O + L-cysteine → H+ + pyruvate + ammonium + hydrogen sulfide  (cytoplasm)
   Genes: KLMA_20354

571. L-Cysteine hydrogen-sulfide-lyase (deaminating; pyruvate-forming)
   H+ + pyruvate + ammonium + hydrogen sulfide → H2O + L-cysteine  (cytoplasm)
   Genes: KLMA_20354

572. L-Cysteine hydrogen-sulfide-lyase (deaminating; pyruvate-forming)
   H2O + L-cysteine → H+ + pyruvate + ammonium + hydrogen sulfide  (cytoplasm)
   Genes: KLMA_80406

573. L-Cysteine hydrogen-sulfide-lyase (deaminating; pyruvate-forming)
   H+ + pyruvate + ammonium + hydrogen sulfide → H2O + L-cysteine  (cytoplasm)
   Genes: KLMA_80406

574. L-Cysteine hydrogen-sulfide-lyase (deaminating; pyruvate-forming)
   H2O + L-cysteine → H+ + pyruvate + ammonium + hydrogen sulfide  (cytoplasm)
   Genes: KLMA_30325

575. L-Cysteine hydrogen-sulfide-lyase (deaminating; pyruvate-forming)
   H+ + pyruvate + ammonium + hydrogen sulfide → H2O + L-cysteine  (cytoplasm)
   Genes: KLMA_30325

576. L-Cysteine:2-oxoglutarate aminotransferase
   2-oxoglutarate + L-cysteine → L-glutamate + mercaptopyruvate  (cytoplasm)
   Genes: KLMA_20153

577. L-Glutamate:NADP+ oxidoreductase (deaminating)
   H2O + NADP(+) + L-glutamate → H+ + NADPH + 2-oxoglutarate + ammonium  (cytoplasm)
   Genes: KLMA_50019

578. 2,5-dioxopentanoate:NADP+ 5-oxidoreductase
   2 H+ + NADPH + 2-oxoglutarate → H2O + NADP(+) + 2,5-dioxopentanoate  (cytoplasm)
   Genes: KLMA_20673

579. Acetaldehyde:NADP+ oxidoreductase
   H2O + acetaldehyde + NADP(+) → 2 H+ + acetate + NADPH  (cytoplasm)
   Genes: KLMA_20673

580. Acetate:CoA ligase (AMP-forming)
   ATP + acetate + coenzyme A → acetyl-CoA + AMP + diphosphate  (cytoplasm)
   Genes: KLMA_30602

581. alcohol acetyltransferase (ethanol)
   acetyl-CoA + ethanol → coenzyme A + ethyl acetate  (cytoplasm)
   Genes: KLMA_30203

582. ethyl acetate-hydrolyzing esterase
   H2O + ethyl acetate → H+ + acetate + ethanol  (cytoplasm)
   Genes: KLMA_20604

583. Acetate:CoA ligase (AMP-forming)
   ATP + acetate + coenzyme A → acetyl-CoA + AMP + diphosphate  (cytoplasm)
   Genes: KLMA_50533

584. acetyl-CoA:oxaloacetate C-acetyltransferase (thioester-hydrolysing)
   acetyl-CoA + oxaloacetate + H2O → H+ + coenzyme A + citrate  (cytoplasm)
   Genes: KLMA_20105

585. acetyl-CoA:oxaloacetate C-acetyltransferase (thioester-hydrolysing)
   acetyl-CoA + oxaloacetate + H2O → H+ + coenzyme A + citrate  (cytoplasm)
   Genes: KLMA_70444

586. acetyl-CoA:D-glucosamine-6-phosphate N-acetyltransferase
   acetyl-CoA + alpha-D-glucosamine 6-phosphate → 2 H+ + coenzyme A + N-acetyl-D-glucosamine 6-phosphate  (cytoplasm)
   Genes: KLMA_20768

587. N-Acetyl-D-glucosamine 1-phosphate 1,6-phosphomutase
   2 H+ + N-acetyl-D-glucosamine 6-phosphate → N-acetyl-alpha-D-glucosamine 1-phosphate  (cytoplasm)
   Genes: KLMA_80026

588. UTP:N-acetyl-alpha-D-glucosamine-1-phosphate uridylyltransferase
   UTP + N-acetyl-alpha-D-glucosamine 1-phosphate → H+ + diphosphate + UDP-N-acetyl-alpha-D-glucosamine  (cytoplasm)
   Genes: KLMA_20643

589. UDP-N-acetyl-D-glucosamine 4-epimerase
   UDP-N-acetyl-alpha-D-glucosamine → UDP-N-acetyl-D-galactosamine  (cytoplasm)
   Genes: KLMA_20332

590. UDP-N-acetyl-D-glucosamine 4-epimerase
   UDP-N-acetyl-D-galactosamine → UDP-N-acetyl-alpha-D-glucosamine  (cytoplasm)
   Genes: KLMA_20332

591. UDP-N-acetyl-alpha-D-glucosamine[c] => chitin[c]+UDP[c]
   UDP-N-acetyl-alpha-D-glucosamine → H+ + UDP + chitin  (cytoplasm)
   Genes: KLMA_40217

592. chitin[c]+H2O[c]<=>N-acetyl-D-glucosamine[c]
   H2O + chitin → N-acetyl-D-glucosamine  (cytoplasm)
   Genes: KLMA_10216

593. chitin[c]+H2O[c]<=>N-acetyl-D-glucosamine[c]
   N-acetyl-D-glucosamine → H2O + chitin  (cytoplasm)
   Genes: KLMA_10216

594. chitin[c]+H2O[c]<=>N-acetyl-D-glucosamine[c]
   H2O + chitin → N-acetyl-D-glucosamine  (cytoplasm)
   Genes: KLMA_20612

595. chitin[c]+H2O[c]<=>N-acetyl-D-glucosamine[c]
   N-acetyl-D-glucosamine → H2O + chitin  (cytoplasm)
   Genes: KLMA_20612

596. carbohydrate pseudoreaction
   1.5925 mannan + 1.274 amylose + 0.05749 trehalose + 3.0444 (1->3)-beta-D-glucan + 0.14061 chitin → carbohydrate  (cytoplasm)

597. UDP-N-acetyl-alpha-D-glucosamine[c] => chitin[c]+UDP[c]
   UDP-N-acetyl-alpha-D-glucosamine → H+ + UDP + chitin  (cytoplasm)
   Genes: KLMA_10658

598. UDP-N-acetyl-alpha-D-glucosamine[c] => chitin[c]+UDP[c]
   UDP-N-acetyl-alpha-D-glucosamine → H+ + UDP + chitin  (cytoplasm)
   Genes: KLMA_10656

599. UDP-N-acetyl-D-glucosamine:dolichyl-phosphate N-acetyl-D-glucosamine phosphotransferase
   UDP-N-acetyl-alpha-D-glucosamine + dolichyl phosphate → UMP + G00001  (cytoplasm)
   Genes: KLMA_20405

600. UDP-N-acetyl-D-glucosamine:dolichyl-phosphate N-acetyl-D-glucosamine phosphotransferase
   UMP + G00001 → UDP-N-acetyl-alpha-D-glucosamine + dolichyl phosphate  (cytoplasm)
   Genes: KLMA_20405

601. UDPglucose:dolichyl-phosphate beta-D-glucosyltransferase
   UDP-D-glucose + dolichyl phosphate → UDP + dolichyl beta-D-glucosyl phosphate  (cytoplasm)
   Genes: KLMA_70223

602. GDPmannose:dolichyl-phosphate O-beta-D-mannosyltransferase
   GDP-alpha-D-mannose + dolichyl phosphate → GDP + dolichyl D-mannosyl phosphate  (cytoplasm)
   Genes: KLMA_40471

603. dolichyl D-mannosyl phosphate[c]<=>dolichyl phosphate[c]+mannan[c]
   dolichyl D-mannosyl phosphate → H+ + mannan + dolichyl phosphate  (cytoplasm)
   Genes: KLMA_20657

604. dolichyl D-mannosyl phosphate[c]<=>dolichyl phosphate[c]+mannan[c]
   H+ + mannan + dolichyl phosphate → dolichyl D-mannosyl phosphate  (cytoplasm)
   Genes: KLMA_20657

605. dolichyl D-mannosyl phosphate[c]<=>dolichyl phosphate[c]+mannan[c]
   dolichyl D-mannosyl phosphate → H+ + mannan + dolichyl phosphate  (cytoplasm)
   Genes: KLMA_30233

606. dolichyl D-mannosyl phosphate[c]<=>dolichyl phosphate[c]+mannan[c]
   H+ + mannan + dolichyl phosphate → dolichyl D-mannosyl phosphate  (cytoplasm)
   Genes: KLMA_30233

607. dolichyl D-mannosyl phosphate[c]<=>dolichyl phosphate[c]+mannan[c]
   dolichyl D-mannosyl phosphate → H+ + mannan + dolichyl phosphate  (cytoplasm)
   Genes: KLMA_40486

608. dolichyl D-mannosyl phosphate[c]<=>dolichyl phosphate[c]+mannan[c]
   H+ + mannan + dolichyl phosphate → dolichyl D-mannosyl phosphate  (cytoplasm)
   Genes: KLMA_40486

609. dolichyl D-mannosyl phosphate[c]<=>dolichyl phosphate[c]+mannan[c]
   dolichyl D-mannosyl phosphate → H+ + mannan + dolichyl phosphate  (cytoplasm)
   Genes: KLMA_40257

610. dolichyl D-mannosyl phosphate[c]<=>dolichyl phosphate[c]+mannan[c]
   H+ + mannan + dolichyl phosphate → dolichyl D-mannosyl phosphate  (cytoplasm)
   Genes: KLMA_40257

611. dolichyl D-mannosyl phosphate[c]<=>dolichyl phosphate[c]+mannan[c]
   dolichyl D-mannosyl phosphate → H+ + mannan + dolichyl phosphate  (cytoplasm)
   Genes: KLMA_30539

612. dolichyl D-mannosyl phosphate[c]<=>dolichyl phosphate[c]+mannan[c]
   H+ + mannan + dolichyl phosphate → dolichyl D-mannosyl phosphate  (cytoplasm)
   Genes: KLMA_30539

613. UDP-N-acetyl-glucosamine-1-P transferase
   UDP-N-acetyl-alpha-D-glucosamine + dolichyl phosphate → UMP + N-acetyl-D-diglucosaminyldiphosphodolichol  (cytoplasm)

614. RNA pseudoreaction
   0.92808 AMP + 0.58651 CMP + 0.64069 GMP + 0.78947 UMP → RNA  (cytoplasm)

615. UDP-GlcNAc transferase
   UDP-N-acetyl-alpha-D-glucosamine + N-acetyl-D-diglucosaminyldiphosphodolichol → UDP + N,N-diacetylchitobiosyldiphosphodolichol  (cytoplasm)

616. Mannosyltransferase
   GDP-alpha-D-mannose + N,N-diacetylchitobiosyldiphosphodolichol → GDP + alpha-D-mannosyldiacetylchitobiosyldiphosphodolichol  (cytoplasm)

617. alpha-1,3-mannosyltransferase
   GDP-alpha-D-mannose + alpha-D-mannosyldiacetylchitobiosyldiphosphodolichol → GDP + Mannose(2)GlucoseNAc(2)-PP-dolichol  (cytoplasm)

618. alpha-1,6-mannosyltransferase
   GDP-alpha-D-mannose + Mannose(2)GlucoseNAc(2)-PP-dolichol → GDP + Mannose(3)GlucoseNAc(2)-PP-dolichol  (cytoplasm)

619. alpha-1,2-mannosyltransferase
   GDP-alpha-D-mannose + Mannose(3)GlucoseNAc(2)-PP-dolichol → GDP + Mannose(4)GlucoseNAc(2)-PP-dolichol  (cytoplasm)

620. alpha-1,2-mannosyltransferase
   GDP-alpha-D-mannose + Mannose(4)GlucoseNAc(2)-PP-dolichol → GDP + Mannose(5)GlucoseNAc(2)-PP-dolichol  (cytoplasm)

621. GDP-alpha-D-mannose[c]<=>GDP[c]+mannan[c]
   H+ + GDP + mannan → GDP-alpha-D-mannose  (cytoplasm)
   Genes: KLMA_10707

622. GDP-alpha-D-mannose[c]<=>GDP[c]+mannan[c]
   GDP-alpha-D-mannose → H+ + GDP + mannan  (cytoplasm)
   Genes: KLMA_10707

623. GDP-alpha-D-mannose[c]<=>GDP[c]+mannan[c]
   H+ + GDP + mannan → GDP-alpha-D-mannose  (cytoplasm)
   Genes: KLMA_80049

624. GDP-alpha-D-mannose[c]<=>GDP[c]+mannan[c]
   GDP-alpha-D-mannose → H+ + GDP + mannan  (cytoplasm)
   Genes: KLMA_80049

625. G10614[c]+mannan[c]<=>G10620[c]+G10737[c]
   mannan + G10614 → G10620 + G10737  (cytoplasm)
   Genes: KLMA_70427

626. G00002[c]+G10614[c]<=>G00003[c]+G10620[c]
   G00003 + G10620 → G00002 + G10614  (cytoplasm)
   Genes: KLMA_80292

627. G00001[c]+G10610[c]<=>G00002[c]+G10619[c]
   G00002 + G10619 → G00001 + G10610  (cytoplasm)
   Genes: KLMA_40126 and KLMA_50144

628. G00001[c]+G10610[c]<=>G00002[c]+G10619[c]
   G00001 + G10610 → G00002 + G10619  (cytoplasm)
   Genes: KLMA_40126 and KLMA_50144

629. G00002[c]+G10614[c]<=>G00003[c]+G10620[c]
   G00002 + G10614 → G00003 + G10620  (cytoplasm)
   Genes: KLMA_80292

630. G00003[c]+G10614[c]<=>G00004[c]+G10620[c]
   G00003 + G10614 → G10620 + G00004  (cytoplasm)
   Genes: KLMA_40539

631. G00003[c]+G10614[c]<=>G00004[c]+G10620[c]
   G10620 + G00004 → G00003 + G10614  (cytoplasm)
   Genes: KLMA_40539

632. GDP-mannose:glycolipid 1,2-alpha-D-mannosyltransferase
   G10614 + G00005 → G10620 + G10526  (cytoplasm)
   Genes: KLMA_80151

633. GDP-mannose:glycolipid 1,2-alpha-D-mannosyltransferase
   G10620 + G10526 → G10614 + G00005  (cytoplasm)
   Genes: KLMA_80151

634. G00004[c]+G10614[c]<=>G00005[c]+G10620[c]
   G10620 + G00005 → G10614 + G00004  (cytoplasm)
   Genes: KLMA_40539

635. G00004[c]+G10614[c]<=>G00005[c]+G10620[c]
   G10614 + G00004 → G10620 + G00005  (cytoplasm)
   Genes: KLMA_40539

636. GDP-mannose:glycolipid 1,2-alpha-D-mannosyltransferase
   G10620 + G00006 → G10614 + G10526  (cytoplasm)
   Genes: KLMA_80151

637. GDP-mannose:glycolipid 1,2-alpha-D-mannosyltransferase
   G10614 + G10526 → G10620 + G00006  (cytoplasm)
   Genes: KLMA_80151

638. G00006[c]+G10617[c]<=>G10595[c]+G10622[c]
   G00006 + G10617 → G10622 + G10595  (cytoplasm)
   Genes: KLMA_80379

639. G00006[c]+G10617[c]<=>G10595[c]+G10622[c]
   G10622 + G10595 → G00006 + G10617  (cytoplasm)
   Genes: KLMA_80379

640. G10595[c]+G10617[c]<=>G10596[c]+G10622[c]
   G10595 + G10617 → G10622 + G10596  (cytoplasm)
   Genes: KLMA_50609

641. G10595[c]+G10617[c]<=>G10596[c]+G10622[c]
   G10622 + G10596 → G10595 + G10617  (cytoplasm)
   Genes: KLMA_50609

642. G10596[c]+G10617[c]<=>G10597[c]+G10622[c]
   G10617 + G10596 → G10622 + G10597  (cytoplasm)
   Genes: KLMA_70199

643. G10596[c]+G10617[c]<=>G10597[c]+G10622[c]
   G10622 + G10597 → G10617 + G10596  (cytoplasm)
   Genes: KLMA_70199

644. G10597[c]+G10617[c]<=>G00007[c]+G10622[c]
   G10617 + G10597 → G00007 + G10622  (cytoplasm)
   Genes: KLMA_50609

645. G00007[c]+G10618[c]<=>G10598[c]+G10622[c]
   G00007 + G10618 → G10598 + G10622  (cytoplasm)
   Genes: KLMA_80037

646. G00007[c]+G10618[c]<=>G10598[c]+G10622[c]
   G10598 + G10622 → G00007 + G10618  (cytoplasm)
   Genes: KLMA_80037

647. G10597[c]+G10617[c]<=>G00007[c]+G10622[c]
   G00007 + G10622 → G10617 + G10597  (cytoplasm)
   Genes: KLMA_50609

648. 6-(alpha-D-glucosaminyl)-O-acyl-1-phosphatidyl-1D-myo-inositol[c]+G10617[c]=>6-O-[alpha-D-mannosyl-(1->4)-alpha-D-glucosaminyl]-O-acyl-1-phosphatidyl-1D-myo-inositol[c]+G10622[c]
   G10617 + 6-(alpha-D-glucosaminyl)-O-acyl-1-phosphatidyl-1D-myo-inositol → G10622 + 6-O-[alpha-D-mannosyl-(1->4)-alpha-D-glucosaminyl]-O-acyl-1-phosphatidyl-1D-myo-inositol  (cytoplasm)
   Genes: KLMA_20687

649. G10598[c]+G10618[c]<=>G10599[c]+G10622[c]
   G10622 + G10599 → G10598 + G10618  (cytoplasm)
   Genes: KLMA_30269

650. G10598[c]+G10618[c]<=>G10599[c]+G10622[c]
   G10598 + G10618 → G10622 + G10599  (cytoplasm)
   Genes: KLMA_30269

651. G10599[c]+G10618[c]<=>G00008[c]+G10622[c]
   G10618 + G10599 → G10622 + G00008  (cytoplasm)
   Genes: KLMA_60055

652. G00008[c]+protein asparagine[c]<=>dolichyl diphosphate[c]+G00009[c]
   G00008 + protein asparagine → dolichyl diphosphate + G00009  (cytoplasm)
   Genes: KLMA_30378

653. Dolichyl-diphosphate phosphohydrolase
   H2O + dolichyl diphosphate → H+ + phosphate + dolichyl phosphate  (cytoplasm)
   Genes: KLMA_50192

654. G00008[c]+protein asparagine[c]<=>dolichyl diphosphate[c]+G00009[c]
   dolichyl diphosphate + G00009 → G00008 + protein asparagine  (cytoplasm)
   Genes: KLMA_30378

655. Dolichyl-diphosphooligosaccharide:protein-L-asparagine oligopolysaccharidotransferase
   protein asparagine + dolichyl diphosphooligosaccharide → H+ + dolichyl diphosphate + glycoprotein with the oligosaccharide chain attached by N-glycosyl linkage to protein L-asparagine  (cytoplasm)
   Genes: KLMA_50597

656. Dolichyl-diphosphooligosaccharide:protein-L-asparagine oligopolysaccharidotransferase
   H+ + dolichyl diphosphate + glycoprotein with the oligosaccharide chain attached by N-glycosyl linkage to protein L-asparagine → protein asparagine + dolichyl diphosphooligosaccharide  (cytoplasm)
   Genes: KLMA_50597

657. Dolichyl-diphosphooligosaccharide:protein-L-asparagine oligopolysaccharidotransferase
   protein asparagine + dolichyl diphosphooligosaccharide → H+ + dolichyl diphosphate + glycoprotein with the oligosaccharide chain attached by N-glycosyl linkage to protein L-asparagine  (cytoplasm)
   Genes: KLMA_20114